A KEGG organism pathway
Organism: Leptospira borgpetersenii JB197 (Prokaryotes > Bacteria > Spirochaetota > Leptospira)
The steps and any description are KEGG's general ones. This genome's genes are matched to them by orthology.

## Reactions
* 3-Hydroxyanthranilate => Cinnavalininate. 2 3-Hydroxyanthranilate + 4 Oxygen <=> Cinnavalininate + 2 Superoxide + 2 Hydrogen peroxide + 2 H+ (R02670, EC 1.11.1.6). Catalysed by catalase: katE (LBJ_1598).
* Indole-3-acetaldehyde => Indole-3-acetate. Indole-3-acetaldehyde + NAD+ + H2O <=> Indole-3-acetate + NADH + H+ (R02678, EC 1.2.1.3). Catalysed by aldehyde dehydrogenase (NAD+): LBJ_0465.
* 2-Oxoadipate => Glutaryl-CoA. 2-Oxoadipate + CoA + NAD+ <=> Glutaryl-CoA + CO2 + NADH + H+ (R01933, EC 1.2.1.-). Catalysed by dihydrolipoyl dehydrogenase: lpdA-2 (LBJ_2037), lpdA-1 (LBJ_2124); 2-oxoglutarate dehydrogenase E2 component (dihydrolipoamide succinyltransferase): aceF (LBJ_2125).
* Acetoacetyl-CoA => Acetyl-CoA. 2 Acetyl-CoA <=> CoA + Acetoacetyl-CoA (R00238, EC 2.3.1.9). Catalysed by acetyl-CoA C-acetyltransferase: paaJ-5 (LBJ_2901).
* 5-Hydroxyindoleacetaldehyde => 5-Hydroxyindoleacetate. 5-Hydroxyindoleacetaldehyde + NAD+ + H2O <=> 5-Hydroxyindoleacetate + H+ + NADH (R04903, EC 1.2.1.3). Catalysed by aldehyde dehydrogenase (NAD+): LBJ_0465.

Name of this pathway: Tryptophan metabolism - Leptospira borgpetersenii JB197
KEGG pathway lbj00380
Class: Metabolism > Amino acid metabolism
